AGORA2 Acinetobacter baumannii Naval 113: Vitamin B2 metabolism
Organism: Acinetobacter baumannii Naval 113
13 reactions and 12 genes.

reaction | equation | compartment | EC | gene rule | PMID
DB4PS: 3,4-Dihydroxy-2-butanone-4-phosphate synthase | D-ribulose 5-phosphate(2-) → 3,4-dihydroxy-2-butanone 4-phosphate + Formate + H+ | cytosol | 4.1.99.12 | 903920.3."1412_6.peg or 903920.3.2890_6".peg | -
RBFSa: riboflavin synthase | 4-(1-D-Ribitylamino)-5-aminouracil + 3,4-dihydroxy-2-butanone 4-phosphate → 6,7-Dimethyl-8-(1-D-ribityl)lumazine + 2 H2O + phosphate | cytosol | 2.5.1.9 | 903920.3.2891_8.peg | -
RBFSb: riboflavin synthase | 2 6,7-Dimethyl-8-(1-D-ribityl)lumazine → 4-(1-D-Ribitylamino)-5-aminouracil + Riboflavin | cytosol | 2.5.1.9 | 903920.3.3341_10.peg | -
RBFK: Riboflavin Kinase | ATP + Riboflavin → ADP + FMN + H+ | cytosol | 2.7.1.26 | 903920.3.2377_17_19.peg | -
FMNAT: FMN Adenylyltransferase | ATP + FMN + H+ → FAD + Diphosphate | cytosol | 2.7.7.2 | 903920.3.2377_17_19.peg | -
FMNRx: FMN reductase | FMN + H+ + NADH → Reduced FMN + NAD+ | cytosol | 1.5.1.29 | ACINNAV113_RS19095 | -
DHPPDA2: diaminohydroxyphosphoribosylaminopryrimidine deaminase (25drapp) | 2,5-Diamino-6-(ribosylamino)-4-(3H)-pyrimidinone 5-phosphate + H2O + H+ → 5-Amino-6-(5-phosphoribosylamino)uracil + Ammonium | cytosol | 3.5.4.26 | 903920.3.3339_2_5.peg | -
APRAUR: 5-amino-6-(5-phosphoribosylamino)uracil reductase | 5-Amino-6-(5-phosphoribosylamino)uracil + H+ + NADPH → 5-Amino-6-(5-phosphoribitylamino)uracil + NADP+ | cytosol | 1.1.1.193 | 903920.3.3339_2_5.peg | -
PMDPHT: pyrimidine phosphatase | 5-Amino-6-(5-phosphoribitylamino)uracil + H2O → 4-(1-D-Ribitylamino)-5-aminouracil + phosphate | cytosol | 3.1.3.- | - | -
GTPCII: GTP cyclohydrolase II | GTP + 3 H2O → 2,5-Diamino-6-hydroxy-4-(5-phosphoribosylamino)-pyrimidine + Formate + 2 H+ + Diphosphate | cytosol | 3.5.4.25 | 903920.3."2607.peg or 903920.3.2890_6".peg | -
DHPPDA: diaminohydroxyphosphoribosylaminopyrimidine deaminase | 2,5-Diamino-6-hydroxy-4-(5-phosphoribosylamino)-pyrimidine + H2O + H+ → 5-Amino-6-(5-phosphoribosylamino)uracil + Ammonium | cytosol | 3.5.4.26 | ACINNAV113_RS21625 and ACINNAV113_RS21625 | -
GTPDPK: GTP diphosphokinase | ATP + GTP → AMP + Guanosine 3-diphosphate 5-triphosphate + H+ | cytosol | 2.7.6.5 | ACINNAV113_RS17615 or ACINNAV113_RS18440 | -
NTD5_a: 5-Nucleotidase (dTMP) | H2O + NMN → phosphate + N-Ribosylnicotinamide | cytosol | 3.1.3.35, 3.1.3.5, 3.1.3.89 | ACINNAV113_RS22915 | -

Genes: 903920.3.3339_2_5.peg, 903920.3."1412_6.peg, 903920.3.2890_6".peg, ACINNAV113_RS21625, 903920.3.2377_17_19.peg, ACINNAV113_RS19095, 903920.3."2607.peg, ACINNAV113_RS17615, ACINNAV113_RS18440, ACINNAV113_RS22915, 903920.3.2891_8.peg, 903920.3.3341_10.peg